One subsystem of B_thetaiotaomicron_VPI5482 (cumbof/muODE), a genome-scale metabolic model of an organism or community that the file does not name: 3 reactions and 3 genes.

reaction | equation | compartment | EC | gene rule | PMID
L-arginine carboxy-lyase (agmatine-forming) | H+ + L-Arginine → CO2 + Agmatine | cytosol | 4.1.1.19 | NC_004663_1_3480 | -
Agmatine iminohydrolase | H2O + Agmatine → NH3 + N-Carbamoylputrescine | cytosol | 3.5.3.12 | NC_004663_1_896 | -
N-Carbamoylputrescine amidohydrolase | 2 H+ + H2O + N-Carbamoylputrescine → CO2 + NH3 + Putrescine | cytosol | 3.5.1.53 | NC_004663_1_895 | -

Genes: NC_004663_1_3480, NC_004663_1_895, NC_004663_1_896

Subsystem: putrescine biosynthesis II